One subsystem of Path2Models BMID000000142255, a genome-scale metabolic model of Helicobacter pylori (strain Cuz20): 9 reactions and 6 genes.
The model assigns no subsystems; reactions are grouped by the KEGG pathway of their KEGG reaction, so a group may be only a fragment of its pathway. Arrows are two-way because the pipeline did not curate directions.

1. ATP:FMN adenylyltransferase, EC 2.7.7.2
   H(+) + ATP + flavin mononucleotide ⇌ diphosphate(3-) + FAD  (intracellular)
   Genes: HPCU_02130
   KEGG R00161

2. GTP 7,8-8,9-dihydrolase (diphosphate-forming), EC 3.5.4.25
   3 H2O + GTP ⇌ 2 H(+) + diphosphate(3-) + formate + 2,5-diamino-4-hydroxy-6-(5-phosphonatoribosylamino)pyrimidine(3-)  (intracellular)
   Genes: HPCU_04250 or HPCU_04260
   KEGG R00425

3. 2,5-Diamino-6-hydroxy-4-(5-phosphoribosylamino)-pyrimidine 2-aminohydrolase, EC 3.5.4.26
   H(+) + H2O + 2,5-diamino-4-hydroxy-6-(5-phosphonatoribosylamino)pyrimidine(3-) ⇌ NH4(+) + 5-amino-6-(5-phospho-D-ribosylamino)uracil  (intracellular)
   Genes: HPCU_07585
   KEGG R03459

4. 5-amino-6-(5-phosphoribitylamino)uracil:NADP+ 1'-oxidoreductase, EC 1.1.1.193
   H(+) + 5-amino-6-(5-phospho-D-ribosylamino)uracil + NADPH ⇌ 5-amino-6-(5-phospho-D-ribitylamino)uracil + NADP(+)  (intracellular)
   Genes: HPCU_07585
   KEGG R03458

5. D-ribulose 5-phosphate formate-lyase (L-3,4-dihydroxybutan-2-one 4-phosphate-forming), EC 4.1.99.12
   H(+) + 1-deoxy-L-glycero-tetrulose 4-phosphate + formate ⇌ D-ribulose 5-phosphate(2-)  (intracellular)
   Genes: HPCU_04260
   KEGG R07281

6. ATP:riboflavin 5'-phosphotransferase, EC 2.7.1.26
   H(+) + flavin mononucleotide + ADP ⇌ riboflavin + ATP  (intracellular)
   Genes: HPCU_02130
   KEGG R00549

7. 6,7-Dimethyl-8-(1-D-ribityl)lumazine:6,7-dimethyl-8-(1-D-ribityl)lumazine 2,3-butanediyltransferase, EC 2.5.1.9
   H(+) + riboflavin + 5-amino-6-(D-ribitylamino)uracil ⇌ H(+) + 2 6,7-dimethyl-8-(1-D-ribityl)lumazine  (intracellular)
   Genes: HPCU_08060
   KEGG R00066

8. 5-amino-6-(D-ribitylamino)uracil butanedionetransferase, EC 2.5.1.78, 2.5.1.9
   H(+) + 6,7-dimethyl-8-(1-D-ribityl)lumazine + 2 H2O + phosphate ⇌ H(+) + 1-deoxy-L-glycero-tetrulose 4-phosphate + 5-amino-6-(D-ribitylamino)uracil  (intracellular)
   Genes: HPCU_00010
   KEGG R04457

9. CTP:riboflavin 5'-phosphotransferase, EC 2.7.1.161
   H(+) + CDP + flavin mononucleotide ⇌ riboflavin + CTP(3-)  (intracellular)
   Genes: HPCU_02130
   KEGG R08574

Genes: HPCU_04260, HPCU_02130, HPCU_04250, HPCU_07585, HPCU_00010, HPCU_08060

Subsystem: Riboflavin metabolism